Biosynthesis of amino acids - Legionella pneumophila subsp. pneumophila Lorraine (serogroup 1)
KEGG pathway lpo01230
Organism: Legionella pneumophila subsp. pneumophila Lorraine (serogroup 1) (Prokaryotes > Bacteria > other Gammaproteobacteria > Legionella)
Derived from the reference map by orthology, which does not show that the pathway is active here.
Class: Pathway map

This map presents a modular architecture of the biosynthesis pathways of twenty amino acids, which may be viewed as consisting of the core part and its extensions. The core part is the KEGG module for conversion of three-carbon compounds from glyceraldehyde-3P to pyruvate, together with the pathways around serine and glycine. This KEGG module is the most conserved one in the KEGG MODULE database and is found in almost all the completely sequenced genomes. The extensions are the pathways containing the reaction modules RM001, RM033, RM032, and RM002 for biosynthesis of branched-chain amino acids (left) and basic amino acids (bottom), and the pathways for biosynthesis of histidine and aromatic amino acids (top right). It is interesting to note that the so-called essential amino acids that cannot be synthesized in human and other organisms generally appear in these extensions. Furthermore, the bottom extension of basic amino acids appears to be most divergent containing multiple pathways for lysine biosynthesis and multiple gene sets for arginine biosynthesis.

## Lysine biosynthesis, succinyl-DAP pathway, aspartate => lysine (module M00016, complete in this genome)
(1) L-Aspartate => 4-Phospho-L-aspartate. ATP + L-Aspartate <=> ADP + 4-Phospho-L-aspartate (R00480, EC 2.7.2.4). Catalysed by bifunctional diaminopimelate decarboxylase / aspartate kinase: lysAC (LPO_1862).
(2) 4-Phospho-L-aspartate => L-Aspartate 4-semialdehyde. L-Aspartate 4-semialdehyde + Orthophosphate + NADP+ <=> 4-Phospho-L-aspartate + NADPH + H+ (R02291, EC 1.2.1.11). Catalysed by aspartate-semialdehyde dehydrogenase: asd (LPO_2373).
(3) L-Aspartate 4-semialdehyde => (2S,4S)-4-Hydroxy-2,3,4,5-tetrahydrodipicolinate. L-Aspartate 4-semialdehyde + Pyruvate <=> (2S,4S)-4-Hydroxy-2,3,4,5-tetrahydrodipicolinate + H2O (R10147, EC 4.3.3.7). Catalysed by 4-hydroxy-tetrahydrodipicolinate synthase: dapA (LPO_2390).
(4) (2S,4S)-4-Hydroxy-2,3,4,5-tetrahydrodipicolinate => 2,3,4,5-Tetrahydrodipicolinate. 2,3,4,5-Tetrahydrodipicolinate + NAD+ + H2O <=> (2S,4S)-4-Hydroxy-2,3,4,5-tetrahydrodipicolinate + NADH + H+ (R04198, EC 1.17.1.8). Catalysed by 4-hydroxy-tetrahydrodipicolinate reductase: dapB (LPO_0141). Alternatively: 2,3,4,5-Tetrahydrodipicolinate + NADP+ + H2O <=> (2S,4S)-4-Hydroxy-2,3,4,5-tetrahydrodipicolinate + NADPH + H+ (R04199, EC 1.17.1.8). Catalysed by 4-hydroxy-tetrahydrodipicolinate reductase: dapB.
(5) 2,3,4,5-Tetrahydrodipicolinate => N-Succinyl-2-L-amino-6-oxoheptanedioate. Succinyl-CoA + 2,3,4,5-Tetrahydrodipicolinate + H2O <=> CoA + N-Succinyl-2-L-amino-6-oxoheptanedioate (R04365, EC 2.3.1.117). Catalysed by 2,3,4,5-tetrahydropyridine-2,6-dicarboxylate N-succinyltransferase: dapD (LPO_0969).
(6) N-Succinyl-2-L-amino-6-oxoheptanedioate => N-Succinyl-LL-2,6-diaminoheptanedioate. N-Succinyl-LL-2,6-diaminoheptanedioate + 2-Oxoglutarate <=> N-Succinyl-2-L-amino-6-oxoheptanedioate + L-Glutamate (R04475, EC 2.6.1.17). Catalysed by acetylornithine/N-succinyldiaminopimelate aminotransferase: argD (LPO_3303).
(7) N-Succinyl-LL-2,6-diaminoheptanedioate => LL-2,6-Diaminoheptanedioate. N-Succinyl-LL-2,6-diaminoheptanedioate + H2O <=> Succinate + LL-2,6-Diaminoheptanedioate (R02734, EC 3.5.1.18). Catalysed by succinyl-diaminopimelate desuccinylase: dapE (LPO_0968).
(8) LL-2,6-Diaminoheptanedioate <=> meso-2,6-Diaminoheptanedioate (R02735, EC 5.1.1.7). Catalysed by diaminopimelate epimerase: dapF (LPO_0416).
(9) meso-2,6-Diaminoheptanedioate => L-Lysine. meso-2,6-Diaminoheptanedioate <=> L-Lysine + CO2 (R00451, EC 4.1.1.20). Catalysed by bifunctional diaminopimelate decarboxylase / aspartate kinase: lysAC.

## Histidine biosynthesis, PRPP => histidine (module M00026, complete in this genome)
(1) 5-Phospho-alpha-D-ribose 1-diphosphate => 1-(5-Phospho-D-ribosyl)-ATP. 1-(5-Phospho-D-ribosyl)-ATP + Diphosphate <=> ATP + 5-Phospho-alpha-D-ribose 1-diphosphate (R01071, EC 2.4.2.17). Catalysed by ATP phosphoribosyltransferase: hisG (LPO_1215).
(2) 1-(5-Phospho-D-ribosyl)-ATP => Phosphoribosyl-AMP. 1-(5-Phospho-D-ribosyl)-ATP + H2O <=> Phosphoribosyl-AMP + Diphosphate (R04035, EC 3.6.1.31). Catalysed by phosphoribosyl-AMP cyclohydrolase / phosphoribosyl-ATP pyrophosphohydrolase: hisI (LPO_1208).
(3) Phosphoribosyl-AMP => 5-(5-Phospho-D-ribosylaminoformimino)-1-(5-phosphoribosyl)-imidazole-4-carboxamide. Phosphoribosyl-AMP + H2O <=> 5-(5-Phospho-D-ribosylaminoformimino)-1-(5-phosphoribosyl)-imidazole-4-carboxamide (R04037, EC 3.5.4.19). Catalysed by phosphoribosyl-AMP cyclohydrolase / phosphoribosyl-ATP pyrophosphohydrolase: hisI.
(4) 5-(5-Phospho-D-ribosylaminoformimino)-1-(5-phosphoribosyl)-imidazole-4-carboxamide <=> N-(5'-Phospho-D-1'-ribulosylformimino)-5-amino-1-(5''-phospho-D-ribosyl)-4-imidazolecarboxamide (R04640, EC 5.3.1.16). Catalysed by phosphoribosylformimino-5-aminoimidazole carboxamide ribotide isomerase: hisA (LPO_1210).
(5) N-(5'-Phospho-D-1'-ribulosylformimino)-5-amino-1-(5''-phospho-D-ribosyl)-4-imidazolecarboxamide => D-erythro-1-(Imidazol-4-yl)glycerol 3-phosphate. N-(5'-Phospho-D-1'-ribulosylformimino)-5-amino-1-(5''-phospho-D-ribosyl)-4-imidazolecarboxamide + L-Glutamine <=> D-erythro-1-(Imidazol-4-yl)glycerol 3-phosphate + 1-(5'-Phosphoribosyl)-5-amino-4-imidazolecarboxamide + L-Glutamate (R04558, EC 4.3.2.10). Catalysed by imidazole glycerol-phosphate synthase subunit HisF: hisF (LPO_0830), hisF (LPO_1209); imidazole glycerol-phosphate synthase subunit HisH: hisH (LPO_0831), hisH (LPO_1211).
(6) D-erythro-1-(Imidazol-4-yl)glycerol 3-phosphate => 3-(Imidazol-4-yl)-2-oxopropyl phosphate. D-erythro-1-(Imidazol-4-yl)glycerol 3-phosphate <=> 3-(Imidazol-4-yl)-2-oxopropyl phosphate + H2O (R03457, EC 4.2.1.19). Catalysed by imidazoleglycerol-phosphate dehydratase / histidinol-phosphatase: hisB (LPO_1212).
(7) 3-(Imidazol-4-yl)-2-oxopropyl phosphate => L-Histidinol phosphate. L-Histidinol phosphate + 2-Oxoglutarate <=> 3-(Imidazol-4-yl)-2-oxopropyl phosphate + L-Glutamate (R03243, EC 2.6.1.9). Catalysed by histidinol-phosphate aminotransferase: hisC (LPO_1213), hisC (LPO_2096).
(8) L-Histidinol phosphate => L-Histidinol. L-Histidinol phosphate + H2O <=> L-Histidinol + Orthophosphate (R03013, EC 3.1.3.15). Catalysed by imidazoleglycerol-phosphate dehydratase / histidinol-phosphatase: hisB.
(9) L-Histidinol => L-Histidinal. L-Histidinol + NAD+ <=> L-Histidinal + NADH + H+ (R03012, EC 1.1.1.23). Catalysed by histidinol dehydrogenase: hisD (LPO_1214).
(10) L-Histidinal => L-Histidine. L-Histidinal + H2O + NAD+ <=> L-Histidine + NADH + H+ (R01163, EC 1.1.1.23). Catalysed by histidinol dehydrogenase: hisD.

## Shikimate pathway, phosphoenolpyruvate + erythrose-4P => chorismate (module M00022, complete in this genome)
(1) Phosphoenolpyruvate + D-Erythrose 4-phosphate => 2-Dehydro-3-deoxy-D-arabino-heptonate 7-phosphate. Phosphoenolpyruvate + D-Erythrose 4-phosphate + H2O <=> 2-Dehydro-3-deoxy-D-arabino-heptonate 7-phosphate + Orthophosphate (R01826, EC 2.5.1.54). Catalysed by 3-deoxy-7-phosphoheptulonate synthase: dhs (LPO_2127), aroF (LPO_2737).
(2) 2-Dehydro-3-deoxy-D-arabino-heptonate 7-phosphate => 3-Dehydroquinate. 2-Dehydro-3-deoxy-D-arabino-heptonate 7-phosphate <=> 3-Dehydroquinate + Orthophosphate (R03083, EC 4.2.3.4). Catalysed by 3-dehydroquinate synthase: aroB (LPO_1017).
(3) 3-Dehydroquinate => 3-Dehydroshikimate. 3-Dehydroquinate <=> 3-Dehydroshikimate + H2O (R03084, EC 4.2.1.10). Catalysed by 3-dehydroquinate dehydratase II: aroQ (LPO_0531).
(4) 3-Dehydroshikimate => Shikimate. Shikimate + NADP+ <=> 3-Dehydroshikimate + NADPH + H+ (R02413, EC 1.1.1.25). Catalysed by shikimate dehydrogenase: aroE (LPO_3100).
(5) Shikimate => Shikimate 3-phosphate. ATP + Shikimate <=> ADP + Shikimate 3-phosphate (R02412, EC 2.7.1.71). Catalysed by shikimate kinase: aroK (LPO_1016), aroK (LPO_p0034).
(6) Shikimate 3-phosphate => 5-O-(1-Carboxyvinyl)-3-phosphoshikimate. Phosphoenolpyruvate + Shikimate 3-phosphate <=> Orthophosphate + 5-O-(1-Carboxyvinyl)-3-phosphoshikimate (R03460, EC 2.5.1.19). Catalysed by 3-phosphoshikimate 1-carboxyvinyltransferase: aroA (LPO_1416).
(7) 5-O-(1-Carboxyvinyl)-3-phosphoshikimate => Chorismate. 5-O-(1-Carboxyvinyl)-3-phosphoshikimate <=> Chorismate + Orthophosphate (R01714, EC 4.2.3.5). Catalysed by chorismate synthase: aroC (LPO_2374).

## Tryptophan biosynthesis, chorismate => tryptophan (module M00023, complete in this genome)
(1) Chorismate => Anthranilate. Chorismate + Ammonia <=> Anthranilate + Pyruvate + H2O (R00985, EC 4.1.3.27). Catalysed by anthranilate synthase component II: trpG (LPO_0913); anthranilate synthase: trpE (LPO_1773). Alternatively: Chorismate + L-Glutamine <=> Anthranilate + Pyruvate + L-Glutamate (R00986, EC 4.1.3.27). Catalysed by anthranilate synthase component II: trpG; anthranilate synthase: trpE.
(2) Anthranilate => N-(5-Phospho-D-ribosyl)anthranilate. N-(5-Phospho-D-ribosyl)anthranilate + Diphosphate <=> Anthranilate + 5-Phospho-alpha-D-ribose 1-diphosphate (R01073, EC 2.4.2.18). Catalysed by anthranilate phosphoribosyltransferase: trpD (LPO_0912).
(3) N-(5-Phospho-D-ribosyl)anthranilate <=> 1-(2-Carboxyphenylamino)-1-deoxy-D-ribulose 5-phosphate (R03509, EC 5.3.1.24). Catalysed by phosphoribosylanthranilate isomerase: trpF (LPO_1289).
(4) 1-(2-Carboxyphenylamino)-1-deoxy-D-ribulose 5-phosphate => Indoleglycerol phosphate. 1-(2-Carboxyphenylamino)-1-deoxy-D-ribulose 5-phosphate <=> Indoleglycerol phosphate + CO2 + H2O (R03508, EC 4.1.1.48). Catalysed by indole-3-glycerol phosphate synthase: trpC (LPO_0911).
(5) Indoleglycerol phosphate => L-Tryptophan. L-Serine + Indoleglycerol phosphate <=> L-Tryptophan + D-Glyceraldehyde 3-phosphate + H2O (R02722, EC 4.2.1.20). Catalysed by tryptophan synthase alpha chain: trpA (LPO_1291); tryptophan synthase beta chain: trpB (LPO_1290).

## Glycolysis, core module involving three-carbon compounds (module M00002, complete in this genome)
(1) Glycerone phosphate <=> D-Glyceraldehyde 3-phosphate. D-Glyceraldehyde 3-phosphate <=> Glycerone phosphate (R01015, EC 5.3.1.1). Catalysed by triosephosphate isomerase (TIM): tpi (LPO_3082).
(2) D-Glyceraldehyde 3-phosphate <=> 3-Phospho-D-glyceroyl phosphate. D-Glyceraldehyde 3-phosphate + Orthophosphate + NAD+ <=> 3-Phospho-D-glyceroyl phosphate + NADH + H+ (R01061, EC 1.2.1.12). Catalysed by glyceraldehyde 3-phosphate dehydrogenase (phosphorylating): gap (LPO_0151).
(3) 3-Phospho-D-glyceroyl phosphate <=> 3-Phospho-D-glycerate. ATP + 3-Phospho-D-glycerate <=> ADP + 3-Phospho-D-glyceroyl phosphate (R01512, EC 2.7.2.3). Catalysed by phosphoglycerate kinase: pgk (LPO_0150).
(4) 3-Phospho-D-glycerate <=> 2-Phospho-D-glycerate. 2-Phospho-D-glycerate <=> 3-Phospho-D-glycerate (R01518, EC 5.4.2.12). Catalysed by 2,3-bisphosphoglycerate-independent phosphoglycerate mutase: gpmI (LPO_0568).
(5) 2-Phospho-D-glycerate <=> Phosphoenolpyruvate. 2-Phospho-D-glycerate <=> Phosphoenolpyruvate + H2O (R00658, EC 4.2.1.11). Catalysed by enolase 1/2/3: eno (LPO_2140).
(6) Phosphoenolpyruvate => Pyruvate. ATP + Pyruvate <=> ADP + Phosphoenolpyruvate (R00200, EC 2.7.1.40). Catalysed by pyruvate kinase: pykA (LPO_0149).

## Citrate cycle, first carbon oxidation, oxaloacetate => 2-oxoglutarate (module M00010, complete in this genome)
(1) Oxaloacetate + Acetyl-CoA => Citrate. Citrate + CoA <=> Acetyl-CoA + H2O + Oxaloacetate (R00351, EC 2.3.3.1, 2.3.3.5). Catalysed by citrate synthase: gltA (LPO_1412); 2-methylcitrate synthase: prpC (LPO_1543).
(2) Citrate => Isocitrate. Citrate <=> cis-Aconitate + H2O (R01325, EC 4.2.1.3). Catalysed by aconitate hydratase: acnA (LPO_1728). Then: Isocitrate <=> cis-Aconitate + H2O (R01900, EC 4.2.1.3). Catalysed by aconitate hydratase: acnA. Alternatively: Citrate <=> Isocitrate (R01324, EC 4.2.1.3). Catalysed by aconitate hydratase: acnA.
(3) Isocitrate => 2-Oxoglutarate. Isocitrate + NADP+ <=> Oxalosuccinate + NADPH + H+ (R01899, EC 1.1.1.42). Catalysed by isocitrate dehydrogenase: icd (LPO_0895). Then: Oxalosuccinate <=> 2-Oxoglutarate + CO2 (R00268, EC 1.1.1.42). Catalysed by isocitrate dehydrogenase: icd. Alternatively: Isocitrate + NADP+ <=> 2-Oxoglutarate + CO2 + NADPH + H+ (R00267, EC 1.1.1.42). Catalysed by isocitrate dehydrogenase: icd.

## Proline biosynthesis, glutamate => proline (module M00015, complete in this genome)
(1) L-Glutamate => L-Glutamyl 5-phosphate. ATP + L-Glutamate <=> ADP + L-Glutamyl 5-phosphate (R00239, EC 2.7.2.11). Catalysed by glutamate 5-kinase: proB (LPO_1627).
(2) L-Glutamyl 5-phosphate => L-Glutamate 5-semialdehyde. L-Glutamate 5-semialdehyde + Orthophosphate + NADP+ <=> L-Glutamyl 5-phosphate + NADPH + H+ (R03313, EC 1.2.1.41). Catalysed by glutamate-5-semialdehyde dehydrogenase: proA (LPO_1626).
(3) L-Glutamate 5-semialdehyde => (S)-1-Pyrroline-5-carboxylate. L-Glutamate 5-semialdehyde <=> (S)-1-Pyrroline-5-carboxylate + H2O (R03314). Non-enzymatic.
(4) (S)-1-Pyrroline-5-carboxylate => L-Proline. L-Proline + NADP+ <=> (S)-1-Pyrroline-5-carboxylate + NADPH + H+ (R01251, EC 1.5.1.2). Catalysed by pyrroline-5-carboxylate reductase: proC (LPO_2114).

## Arginine biosynthesis, ornithine => arginine (module M00844, complete in this genome)
(1) Carbamoyl phosphate + L-Ornithine => L-Citrulline. Carbamoyl phosphate + L-Ornithine <=> Orthophosphate + L-Citrulline (R01398, EC 2.1.3.3). Catalysed by ornithine carbamoyltransferase: argF (LPO_0563).
(2) L-Citrulline + L-Aspartate => N-(L-Arginino)succinate. ATP + L-Citrulline + L-Aspartate <=> AMP + Diphosphate + N-(L-Arginino)succinate (R01954, EC 6.3.4.5). Catalysed by argininosuccinate synthase: argG (LPO_0561).
(3) N-(L-Arginino)succinate => L-Arginine + Fumarate. N-(L-Arginino)succinate <=> Fumarate + L-Arginine (R01086, EC 4.3.2.1). Catalysed by argininosuccinate lyase: argH (LPO_0562).

## Pentose phosphate pathway, non-oxidative phase, fructose-6P => ribose-5P (module M00007, partly present)
(1) D-Fructose 6-phosphate + D-Glyceraldehyde 3-phosphate <=> D-Erythrose 4-phosphate + D-Xylulose 5-phosphate (R01067, EC 2.2.1.1). Catalysed by transketolase: tkt (LPO_0152).
(2) D-Erythrose 4-phosphate + D-Fructose 6-phosphate <=> Sedoheptulose 7-phosphate + D-Glyceraldehyde 3-phosphate. Reaction R08575. No gene is listed for this step.
(3) Sedoheptulose 7-phosphate + D-Glyceraldehyde 3-phosphate <=> D-Ribose 5-phosphate + D-Xylulose 5-phosphate (R01641, EC 2.2.1.1). Catalysed by transketolase: tkt.
(4) D-Xylulose 5-phosphate <=> D-Ribulose 5-phosphate. D-Ribulose 5-phosphate <=> D-Xylulose 5-phosphate (R01529, EC 5.1.3.1). Catalysed by ribulose-phosphate 3-epimerase: rpe (LPO_0744).
(5) D-Ribulose 5-phosphate <=> D-Ribose 5-phosphate. D-Ribose 5-phosphate <=> D-Ribulose 5-phosphate (R01056, EC 5.3.1.6). Catalysed by ribose 5-phosphate isomerase A: rpiA (LPO_0102).

## Arginine biosynthesis, glutamate => acetylcitrulline => arginine (module M00845, partly present)
(1) L-Glutamate => N-Acetyl-L-glutamate. Reaction R00259. No gene is listed for this step.
(2) N-Acetyl-L-glutamate => N-Acetyl-L-glutamate 5-phosphate. Reaction R02649. No gene is listed for this step.
(3) N-Acetyl-L-glutamate 5-phosphate => N-Acetyl-L-glutamate 5-semialdehyde. Reaction R03443. No gene is listed for this step.
(4) N-Acetyl-L-glutamate 5-semialdehyde => N-Acetylornithine. N-Acetylornithine + 2-Oxoglutarate <=> N-Acetyl-L-glutamate 5-semialdehyde + L-Glutamate (R02283, EC 2.6.1.11). Catalysed by acetylornithine/N-succinyldiaminopimelate aminotransferase: argD.
(5) N-Acetylornithine + Carbamoyl phosphate => N-Acetyl-L-citrulline. Reaction R07245. No gene is listed for this step.
(6) N-Acetyl-L-citrulline => L-Citrulline. N-Acetyl-L-citrulline + H2O <=> Acetate + L-Citrulline (R09107, EC 3.5.1.16). Catalysed by acetylornithine deacetylase: argE (LPO_1179), argE (LPO_2506).
(7) L-Citrulline + L-Aspartate => N-(L-Arginino)succinate. Reaction R01954 (argG), as in step 2 of module M00844.
(8) N-(L-Arginino)succinate => L-Arginine + Fumarate. Reaction R01086 (argH), as in step 3 of module M00844.

## Further reactions
L-Cystathionine => L-Homocysteine. L-Cystathionine + H2O <=> L-Homocysteine + Ammonia + Pyruvate (R01286, EC 4.4.1.13). Catalysed by cysteine-S-conjugate beta-lyase: metB (LPO_0971).
L-Methionine => S-Adenosyl-L-methionine. Orthophosphate + Diphosphate + S-Adenosyl-L-methionine <=> ATP + L-Methionine + H2O (R00177, EC 2.5.1.6). Catalysed by S-adenosylmethionine synthetase: metK (LPO_2122).
N-Acetylornithine => L-Ornithine. N-Acetylornithine + H2O <=> Acetate + L-Ornithine (R00669, EC 3.5.1.16). Catalysed by acetylornithine deacetylase: argE.
O-Phospho-L-homoserine => L-Threonine. O-Phospho-L-homoserine + H2O <=> L-Threonine + Orthophosphate (R01466, EC 4.2.3.1). Catalysed by threonine synthase: thrC (LPO_1677).
D-Fructose 6-phosphate <=> D-Fructose 1,6-bisphosphate. ATP + D-Fructose 6-phosphate <=> ADP + D-Fructose 1,6-bisphosphate (R00756, EC 2.7.1.11). Catalysed by ATP-dependent phosphofructokinase / diphosphate-dependent phosphofructokinase: pfp (LPO_1989).
D-Fructose 1,6-bisphosphate <=> D-Glyceraldehyde 3-phosphate. D-Fructose 1,6-bisphosphate <=> Glycerone phosphate + D-Glyceraldehyde 3-phosphate (R01068, EC 4.1.2.13). Catalysed by fructose-bisphosphate aldolase, class I: alf (LPO_0537).
3-Phosphonooxypyruvate <=> O-Phospho-L-serine. O-Phospho-L-serine + 2-Oxoglutarate <=> 3-Phosphonooxypyruvate + L-Glutamate (R04173, EC 2.6.1.52). Catalysed by phosphoserine aminotransferase: serC (LPO_1415).
Prephenate => Phenylpyruvate. Prephenate <=> Phenylpyruvate + H2O + CO2 (R01373, EC 4.2.1.51). Catalysed by prephenate dehydratase: LPO_2738.
Phenylpyruvate => L-Phenylalanine. L-Phenylalanine + 2-Oxoglutarate <=> Phenylpyruvate + L-Glutamate (R00694, EC 2.6.1.1, 2.6.1.9). Catalysed by aspartate aminotransferase: LPO_0079, LPO_2614, aspB (LPO_2740); histidinol-phosphate aminotransferase: hisC.
3-(4-Hydroxyphenyl)pyruvate => L-Tyrosine. L-Tyrosine + 2-Oxoglutarate <=> 3-(4-Hydroxyphenyl)pyruvate + L-Glutamate (R00734, EC 2.6.1.1, 2.6.1.9). Catalysed by aspartate aminotransferase: LPO_0079, LPO_2614, aspB; histidinol-phosphate aminotransferase: hisC.
L-Arogenate => L-Phenylalanine. L-Arogenate <=> L-Phenylalanine + H2O + CO2 (R00691, EC 4.2.1.51). Catalysed by prephenate dehydratase: LPO_2738.
O-Acetyl-L-serine + Hydrogen sulfide => L-Cysteine. O-Acetyl-L-serine + Hydrogen sulfide <=> L-Cysteine + Acetate (R00897, EC 2.5.1.47). Catalysed by cysteine synthase: cysK (LPO_3279).
D-Ribose 5-phosphate => 5-Phospho-alpha-D-ribose 1-diphosphate. ATP + D-Ribose 5-phosphate <=> AMP + 5-Phospho-alpha-D-ribose 1-diphosphate (R01049, EC 2.7.6.1). Catalysed by ribose-phosphate pyrophosphokinase: prs (LPO_0618), LPO_2809.
Pyruvate => Oxaloacetate. ATP + Pyruvate + HCO3- <=> ADP + Orthophosphate + Oxaloacetate (R00344, EC 6.4.1.1). Catalysed by pyruvate carboxylase subunit A: accC (LPO_2943); pyruvate carboxylase subunit B: dcoA (LPO_0532).
L-Aspartate <=> Oxaloacetate. L-Aspartate + 2-Oxoglutarate <=> Oxaloacetate + L-Glutamate (R00355, EC 2.6.1.1). Catalysed by aspartate aminotransferase: LPO_0079, LPO_2614, aspB.
L-Aspartate => L-Asparagine. ATP + L-Aspartate + L-Glutamine + H2O <=> AMP + Diphosphate + L-Asparagine + L-Glutamate (R00578, EC 6.3.5.4). Catalysed by asparagine synthase (glutamine-hydrolysing): wbmI (LPO_3275).
L-Glutamate => L-Glutamine. ATP + L-Glutamate + Ammonia <=> ADP + Orthophosphate + L-Glutamine (R00253, EC 6.3.1.2). Catalysed by glutamine synthetase: glnA (LPO_1353), LPO_2326.
Glycine <=> L-Serine. 5,10-Methylenetetrahydrofolate + Glycine + H2O <=> Tetrahydrofolate + L-Serine (R00945, EC 2.1.2.1). Catalysed by glycine hydroxymethyltransferase: glyA (LPO_0806).
L-Serine => Pyruvate. L-Serine <=> Pyruvate + Ammonia (R00220, EC 4.3.1.17). Catalysed by L-serine dehydratase: sdhL (LPO_0870).
(S)-1-Pyrroline-5-carboxylate => L-Proline. L-Proline + NAD+ <=> (S)-1-Pyrroline-5-carboxylate + NADH + H+ (R01248, EC 1.5.1.2). Catalysed by pyrroline-5-carboxylate reductase: proC.
O-Phospho-L-serine => L-Cysteine. O-Phospho-L-serine + Hydrogen sulfide <=> L-Cysteine + Orthophosphate (R07274, EC 2.5.1.47). Catalysed by cysteine synthase: cysK.
L-Phenylalanine => L-Tyrosine. Tetrahydrobiopterin + L-Phenylalanine + Oxygen <=> Dihydrobiopterin + L-Tyrosine + H2O (R01795, EC 1.14.16.1). Catalysed by phenylalanine-4-hydroxylase: phhA (LPO_2925).
L-Histidinol => L-Histidine. L-Histidinol + 2 NAD+ + H2O <=> L-Histidine + 2 NADH + 2 H+ (R01158, EC 1.1.1.23). Catalysed by histidinol dehydrogenase: hisD.

## Modules complete in this genome
Shikimate pathway, phosphoenolpyruvate + erythrose-4P => chorismate (M00022)
Tryptophan biosynthesis, chorismate => tryptophan (M00023)
Histidine biosynthesis, PRPP => histidine (M00026)
Citrate cycle, first carbon oxidation, oxaloacetate => 2-oxoglutarate (M00010)
Glycolysis, core module involving three-carbon compounds (M00002)
PRPP biosynthesis, ribose-5P => PRPP (M00005)
Proline biosynthesis, glutamate => proline (M00015)
Lysine biosynthesis, succinyl-DAP pathway, aspartate => lysine (M00016)
Arginine biosynthesis, ornithine => arginine (M00844)
